# RNA polymerase - Citrobacter sp. XT1-2-2
KEGG pathway cix03020
Organism: Citrobacter sp. XT1-2-2 (Prokaryotes > Bacteria > Enterobacteria > Citrobacter)
Projected from a reference pathway through KEGG orthologs, so not all of it need apply to this organism.
Only part of this genome's gene assignments is listed here.
Class: Genetic Information Processing > Transcription

## Genes
* rpoA (M4I31_02200): DNA-directed RNA polymerase subunit alpha [K03040; EC 2.7.7.6]
* rpoB (M4I31_22430): DNA-directed RNA polymerase subunit beta [K03043; EC 2.7.7.6]
* rpoC (M4I31_22425): DNA-directed RNA polymerase subunit beta' [K03046; EC 2.7.7.6]
* rpoZ (M4I31_00485): DNA-directed RNA polymerase subunit omega [K03060; EC 2.7.7.6]
